AGORA2 Staphylococcus aureus M0045: Glutathione metabolism
Organism: Staphylococcus aureus M0045
6 reactions and 4 genes.

1. (5-Glutamyl)-peptide:amino-acid 5-glutamyltransferase, EC 2.3.2.2
   L-3-Cyanoalanine + L-glutamate + proton <=> gamma-Glutamyl-beta-cyanoalanine + Water  (cytosol)
   Genes: SWI_RS10425
   MetaNetX MNXR74185

2. (5-Glutamyl)-peptide:amino-acid 5-glutamyltransferase, EC 2.3.2.2
   L-3-Cyanoalanine + L-glutamate + 2 proton => gamma-Glutamyl-3-aminopropiononitrile + Carbon dioxide + Water  (cytosol)
   Genes: SWI_RS10425
   MetaNetX MNXR79647

3. Alanyl Aminopeptidase (Cys-Gly), EC 3.4.11.1, 3.4.11.2, 3.4.11.23, 3.4.13.-, 3.4.13.18
   L-cysteinylglycine + Water => L-cysteine + Glycine  (cytosol)
   Genes: SWI_RS05510 or SWI_RS13905 or SWI_RS17445
   Rhea 28786; KEGG R00899; MetaNetX MNXR95828

4. Gamma-Glutamylcysteine Synthetase, EC 6.3.2.2
   ATP + L-cysteine + L-glutamate => ADP + gamma-L-Glutamyl-L-cysteine + proton + hydrogenphosphate  (cytosol)
   Rhea 13288; KEGG R00894; MetaNetX MNXR100074

5. Glutathione Synthetase, EC 6.3.2.3
   ATP + gamma-L-Glutamyl-L-cysteine + Glycine => ADP + Reduced glutathione + proton + hydrogenphosphate  (cytosol)
   Rhea 13560; KEGG R00497; MetaNetX MNXR100450

6. Gamma-glutamyltransferase, EC 2.3.2.2
   L-cysteinylglycine + L-glutamate => Reduced glutathione + Water  (cytosol)
   Genes: SWI_RS10425
   MetaNetX MNXR31648